One subsystem of output_pathwaytools_HS (PaulineGHG/aucomana), a genome-scale metabolic model of an organism or community that the file does not name: 6 reactions and 4 genes.

1. nucleoside diphosphate kinase
   GDP + ATP → ADP + GTP  (cytosol)
   Genes: CP000802_1_2656

2. GTP diphosphokinase
   ATP + GDP → AMP + ppGpp + H+  (cytosol)
   Genes: CP000802_1_2919

3. guanosine-3',5'-bis(diphosphate) 3'-diphosphatase
   ppGpp + H2O → diphosphate + GDP  (cytosol)
   Genes: CP000802_1_3862

4. GTP diphosphokinase
   ATP + GTP → pppGpp + AMP + H+  (cytosol)
   Genes: CP000802_1_2919

5. guanosine-5'-triphosphate,3'-diphosphate diphosphatase
   H2O + pppGpp → ppGpp + H+ + phosphate  (cytosol)
   Genes: CP000802_1_3995

6. guanosine-3',5'-bis(diphosphate) 3'-diphosphatase
   pppGpp + H2O → GTP + diphosphate  (cytosol)
   Genes: CP000802_1_3862

Genes: CP000802_1_2656, CP000802_1_2919, CP000802_1_3862, CP000802_1_3995

Subsystem: ppGpp biosynthesis